# Cardiolipin Biosynthesis CL(i-13:0/i-14:0/a-25:0/i-19:0) (SMP0057642, PW058567)

Organism: Homo sapiens
Category: Disease

## Reactions
1. NADH + Dihydroxyacetone phosphate + Hydrogen Ion => NAD + Glycerol 3-phosphate; enzyme: Glycerol-3-phosphate dehydrogenase [NAD(+)], cytoplasmic (GPD1)
2. Isotridecanoyl-CoA + Glycerol 3-phosphate => Coenzyme A + LPA(i-13:0/0:0); enzyme: Glycerol-3-phosphate acyltransferase 1, mitochondrial (GPAM)
3. LPA(i-13:0/0:0) + Isotetradecanoyl-CoA => Coenzyme A + PA(i-13:0/i-14:0); enzyme: 1-acyl-sn-glycerol-3-phosphate acyltransferase epsilon (AGPAT5)
4. Cytidine triphosphate + PA(i-13:0/i-14:0) => CDP-DG(i-13:0/i-14:0) + Pyrophosphate; enzyme: Phosphatidate cytidylyltransferase 2 (CDS2); EC 2.7.7.41
5. CDP-DG(i-13:0/i-14:0) + Glycerol 3-phosphate => Cytidine monophosphate + PGP(i-13:0/i-14:0); enzyme: CDP-diacylglycerol--glycerol-3-phosphate 3-phosphatidyltransferase, mitochondrial (PGS1); EC 2.7.8.5
6. Water + PGP(i-13:0/i-14:0) => Phosphate + PG(i-13:0/i-14:0); enzyme: Phosphatidylglycerophosphatase and protein-tyrosine phosphatase 1 (PTPMT1)
7. CDP-DG(a-25:0/i-19:0) + PG(i-13:0/i-14:0) => Cytidine monophosphate + CL(i-13:0/i-14:0/a-25:0/i-19:0); enzyme: Cardiolipin synthase (CRLS1)

## Linked pathways
Glycolysis via Dihydroxyacetone phosphate

## Proteins
Phosphatidate cytidylyltransferase 2 (CDS2, O95674); Cardiolipin synthase (CRLS1, Q9UJA2); CDP-diacylglycerol--glycerol-3-phosphate 3-phosphatidyltransferase, mitochondrial (PGS1, Q32NB8); Glycerol-3-phosphate acyltransferase 1, mitochondrial (GPAM, Q9HCL2); Glycerol-3-phosphate dehydrogenase [NAD(+)], cytoplasmic (GPD1, P21695); Phosphatidylglycerophosphatase and protein-tyrosine phosphatase 1 (PTPMT1, Q8WUK0); 1-acyl-sn-glycerol-3-phosphate acyltransferase epsilon (AGPAT5, Q9NUQ2)

## Metabolites
CDP-DG(a-25:0/i-19:0); CDP-DG(i-13:0/i-14:0); CL(i-13:0/i-14:0/a-25:0/i-19:0); Coenzyme A; Cytidine monophosphate; Cytidine triphosphate; Dihydroxyacetone phosphate; Glycerol 3-phosphate; Hydrogen Ion; Isotetradecanoyl-CoA; Isotridecanoyl-CoA; LPA(i-13:0/0:0); NAD; NADH; PA(i-13:0/i-14:0); PG(i-13:0/i-14:0); PGP(i-13:0/i-14:0); Phosphate; Pyrophosphate; Water

## Summary
Cardiolipin (CL) is an important component of the inner mitochondrial membrane where it constitutes about 20% of the total lipid composition. It is essential for the optimal function of numerous enzymes that are involved in mitochondrial energy metabolism. (Wikipedia) Cardiolipin biosynthesis occurs mainly in the mitochondria, but there also exists an alternative synthesis route for CDP-diacylglycerol that takes place in the endoplasmic reticulum. This second route may supplement this pathway. All membrane-localized enzymes are coloured dark green in the image. First, dihydroxyacetone phosphate (or glycerone phosphate) from glycolysis is used by the cytosolic enzyme glycerol-3-phosphate dehydrogenase [NAD(+)] to synthesize sn-glycerol 3-phosphate. Second, the mitochondrial outer membrane enzyme glycerol-3-phosphate acyltransferase esterifies an acyl-group to the sn-1 position of sn-glycerol 3-phosphate to form 1-acyl-sn-glycerol 3-phosphate (lysophosphatidic acid or LPA). Third, the enzyme 1-acyl-sn-glycerol-3-phosphate acyltransferase converts LPA into phosphatidic acid (PA or 1,2-diacyl-sn-glycerol 3-phosphate) by esterifying an acyl-group to the sn-2 position of the glycerol backbone. PA is then transferred to the inner mitochondrial membrane to continue cardiolipin synthesis. Fourth, magnesium-dependent phosphatidate cytidylyltransferase catalyzes the conversion of PA into CDP-diacylglycerol. Fifth, CDP-diacylglycerol--glycerol-3-phosphate 3-phosphatidyltransferase synthesizes phosphatidylglycerophosphate (PGP). Sixth, phosphatidylglycerophosphatase and protein-tyrosine phosphatase dephosphorylates PGP to form phosphatidylglycerol (PG). Last, cardiolipin synthase catalyzes the synthesis of cardiolipin by transferring a phosphatidyl group from a second CDP-diacylglycerol to PG. It requires a divalent metal cation cofactor. Newly synthesized cardiolipins undergo remodeling, a process carried out by the enzyme tafazzin. A mutated tafazzin gene disrupts this post-synthetic remodeling and causes Barth syndrome (BTHS), an X-linked human disease (PMID: 16973164). BTHS patients seem to lack acyl specificity and consequently, many potential cardiolipin species can exist (PMID: 16226238).

## References
PMID 16678169, PMID 21173190, PMID 22409430, PMID 18238778, PMID 16460752, PMID 24549054, PMID 7772607, PMID 14702039, PMID 17974005